One subsystem of Stanieria-Cyanosphaera (paromita98/RECONSTRUCTION-OF-GENOME-SCALE-METABOLIC-MODEL), a genome-scale metabolic model of Stanieria cyanosphaera: 3 reactions and 2 genes.

reaction | equation | compartment | EC | gene rule | PMID
2-dehydropantoate formaldehyde-lyase (3-methyl-2-oxobutanoate-forming) | Formaldehyde + 3-Methyl-2-oxobutanoate => 2-Dehydropantoate | cytosol | 2.1.2.11 | NC_019748_1_4300835_4301605 | -
5,10-Methylenetetrahydrofolate:3-methyl-2-oxobutanoate hydroxymethyltransferase | H2O + 5-10-Methylenetetrahydrofolate + 3-Methyl-2-oxobutanoate <=> Tetrahydrofolate + 2-Dehydropantoate | cytosol | 2.1.2.11 | NC_019748_1_4300835_4301605 | -
(R)-4-phosphopantoate:beta-alanine ligase (AMP-forming) | ATP + beta-Alanine + (2R)-2-hydroxy-3,3-dimethyl-4-(phosphonatooxy)butanoate => PPi + 2 H+ + AMP + 4-phosphopantothenate | cytosol | 6.3.2.36 | NC_019748_1_4052243_4050717 | -

Subsystem: phosphopantothenate biosynthesis III (archaebacteria)